acIB2_SEED_model (celawson87/reverseEcology): Vitamin B6 metabolism
Organism: an organism or community that the file does not name
4 reactions and 4 genes.
The model file names no subsystems; reactions are grouped by the subsystem or pathway that their identifiers have in BiGG, VMH, KEGG or MetaCyc, so a group may be only a fragment of its pathway.

reaction | equation | compartment | EC | gene rule | PMID
rxn03446_c0: O-Phospho-4-hydroxy-L-threonine phospho-lyase (adding water) | H2O + 4-(Phosphonooxy)-threonine => 4-Hydroxy-L-threonine + H+ + Phosphate | cytosol_0 | 4.2.3.1 | acIB2-FNE-F8_CDS_3259 | -
rxn05144_c0: rxn05144 | D-Ribulose5-phosphate + Glyceraldehyde3-phosphate + L-Glutamine => 2 H+ + Pyridoxal phosphate + Phosphate + 3 H2O + L-Glutamate | cytosol_0 | - | acIB2-FNE-F8_CDS_3965 or acIB2-FNE-F8_CDS_3966 | -
rxn01331_c0: D-erythrose 4-phosphate:NAD+ oxidoreductase | D-Erythrose4-phosphate + H2O + NAD => 2 H+ + NADH + 4-Phosphoerythronate | cytosol_0 | 1.2.1.72 | acIB2-FNE-F8_CDS_3658 | -
rxn05116_c0: rxn05116 | H+ + 2-Amino-3-oxo-4-phosphonooxybutyrate => CO2 + 3-Amino-2-oxopropyl phosphate | cytosol_0 | - | unknown gene | -

Genes: acIB2-FNE-F8_CDS_3259, acIB2-FNE-F8_CDS_3965, acIB2-FNE-F8_CDS_3966, acIB2-FNE-F8_CDS_3658